One subsystem of AGORA2 Haemophilus parainfluenzae ATCC 33392, a genome-scale metabolic model of Haemophilus parainfluenzae ATCC 33392, version 2.01: 28 reactions and 28 genes.
Reactions are grouped by the subsystem they have in other AGORA2 strains.

- chorismate + L-glutamine → 4-amino-4-deoxychorismate + L-glutamate in the cytoplasm. 4-amino-4-deoxychorismate synthase (EC 2.6.1.85), encoded by 888828.3.1042_21.peg or 888828.3.1043_22.peg. MetaNetX MNXR30623.
- 4-amino-4-deoxychorismate → 4-Aminobenzoate + proton + Pyruvate in the cytoplasm. 4-aminobenzoate synthase (EC 4.1.3.38), encoded by 888828.3.1044.peg. MetaNetX MNXR467.
- 2-Amino-4-hydroxy-6-hydroxymethyl-7,8-dihydropteridine + 4-Aminobenzoate → Dihydropteroate + Water in the cytoplasm. dihydropteroate synthase (EC 2.5.1.15), encoded by folP [WP_005696194.1] or HMPREF9953_RS08480 or aroA [WP_005696296.1]. MetaNetX MNXR1587.
- ATP + Dihydropteroate + L-glutamate → ADP + 7,8-Dihydrofolate + proton + hydrogenphosphate in the cytoplasm. dihydrofolate synthase (EC 6.3.2.12), encoded by 888828.3.479_11_19.peg. MetaNetX MNXR32670.
- 7,8-Dihydrofolate + Nicotinamide adenine dinucleotide phosphate ⇌ Folate + Nicotinamide adenine dinucleotide phosphate - reduced in the cytoplasm. dihydrofolate reductase (EC 1.5.1.3), encoded by folA [WP_032822614.1] or HMPREF9953_RS04105. MetaNetX MNXR2269.
- 7,8-Dihydrofolate + proton + Nicotinamide adenine dinucleotide phosphate - reduced ⇌ Nicotinamide adenine dinucleotide phosphate + 5,6,7,8-Tetrahydrofolate in the cytoplasm. Dihydrofolate Reductase (EC 1.5.1.3), encoded by 888828.3.1383_12.peg. Rhea 15012; KEGG R00939; MetaNetX MNXR97401.
- 5-formyltetrahydrofolate(2-) + L-glutamate ⇌ proton + N-Formyl-L-glutamate + 5,6,7,8-Tetrahydrofolate in the cytoplasm. 5-Formyltetrahydrofolate:L-glutamate N-formiminotransferase, encoded by HMPREF9953_RS05090 or fmt [WP_005695056.1].
- ATP + L-glutamate + 5,6,7,8-Tetrahydrofolate → ADP + proton + hydrogenphosphate + Tetrahydrofolyl-[Glu](2) in the cytoplasm. TetrahydrofolateL-glutamate gamma-ligase (ADP-forming) (EC 6.3.2.17), encoded by 888828.3.479_11_19.peg. MetaNetX MNXR82872.
- 5-Formiminotetrahydrofolate + L-glutamate ⇌ N-Formimidoyl-L-glutamate + proton + 5,6,7,8-Tetrahydrofolate in the cytoplasm. Glutamate formiminotransferase (EC 2.1.2.5) @ Glutamate formyltransferase, encoded by fmt [WP_005695056.1] or HMPREF9953_RS05090. MetaNetX MNXR32839.
- Glycine + Nicotinamide adenine dinucleotide + 5,6,7,8-Tetrahydrofolate → Carbon dioxide + 5,10-Methylenetetrahydrofolate + Nicotinamide adenine dinucleotide - reduced + Ammonium in the cytoplasm. Glycine Cleavage System (EC 2.1.2.10), encoded by purN [WP_005696730.1] or HMPREF9953_RS03745. MetaNetX MNXR83036.
- 5-Methyltetrahydrofolate + Nicotinamide adenine dinucleotide phosphate ⇌ 2 proton + 5,10-Methylenetetrahydrofolate + Nicotinamide adenine dinucleotide phosphate - reduced in the cytoplasm. methylenetetrahydrofolate reductase NADPH2 (EC 1.5.1.20), encoded by HMPREF9953_RS08410 or metF [WP_005696175.1]. MetaNetX MNXR3645.
- 5,10-Methylenetetrahydrofolate + Nicotinamide adenine dinucleotide phosphate ⇌ 5,10-Methenyltetrahydrofolate + Nicotinamide adenine dinucleotide phosphate - reduced in the cytoplasm. Methylenetetrahydrofolate Dehydrogenase (NADP) (EC 1.5.1.5), encoded by HMPREF9953_RS04390 and HMPREF9953_RS04390. Rhea 22815; KEGG R01220; MetaNetX MNXR101749.
- 5-formyltetrahydrofolate(2-) + proton ⇌ Water + 5,10-Methenyltetrahydrofolate in the cytoplasm. aminomethyltransferase, encoded by HMPREF9953_RS03745 or purN [WP_005696730.1]. MetaNetX MNXR2272.
- Water + 5,10-Methenyltetrahydrofolate ⇌ 10-Formyltetrahydrofolate + proton in the cytoplasm. Methenyltetrahydrofolate Cyclohydrolase (EC 3.5.4.9), encoded by HMPREF9953_RS04390 and HMPREF9953_RS04390. Rhea 23703; KEGG R01655; MetaNetX MNXR101748.
- 10-Formyltetrahydrofolate + ATP + 4 L-glutamate → 10-formyltetrahydrofolate-[Glu](5) + ADP + 3 Water + proton + hydrogenphosphate in the cytoplasm. Folylpolyglutamate Synthetase (10Fthf) (EC 6.3.2.17), encoded by (folC [WP_032822772.1] or HMPREF9953_RS01910) and HMPREF9953_RS01910. MetaNetX MNXR81305.
- 10-Formyltetrahydrofolate + Water → Formate + proton + 5,6,7,8-Tetrahydrofolate in the cytoplasm. formyltetrahydrofolate deformylase (EC 3.5.1.10), encoded by HMPREF9953_RS08930 or purU [WP_005696295.1]. MetaNetX MNXR2317.
- N2-Formyl-N1-(5-phospho-D-ribosyl)glycinamide + 2 proton + 5,6,7,8-Tetrahydrofolate ⇌ N1-(5-Phospho-D-ribosyl)glycinamide + Water + 5,10-Methenyltetrahydrofolate in the cytoplasm. rxn03005, encoded by HMPREF9953_RS03745 or purN [WP_005696730.1].
- 2-Amino-4-hydroxy-6-hydroxymethyl-7,8-dihydropteridine diphosphate + 4-Aminobenzoate → Dihydropteroate + Diphosphate in the cytoplasm. dihydropteroate synthase (EC 2.5.1.15), encoded by 888828.3.795.peg. MetaNetX MNXR69004.
- meso-2,6-Diaminoheptanedioate + Water + Nicotinamide adenine dinucleotide phosphate ⇌ proton + L-2-Amino-6-oxopimelate + Nicotinamide adenine dinucleotide phosphate - reduced + Ammonium in the cytoplasm. Meso-diaminopimelate D-dehydrogenase (EC 1.4.1.16), encoded by 888828.3.1523.peg. MetaNetX MNXR93769.
- 7,8-dihydroneopterin 3-triphosphate(4-) + Water → Dihydroneopterin monophosphate + proton + Diphosphate in the cytoplasm. Dihydroneopterin triphosphate pyrophosphatase (EC 3.6.1.-), no gene assigned. MetaNetX MNXR1717.
- Dihydroneopterin monophosphate + Water → Dihydroneopterin + hydrogenphosphate in the cytoplasm. Dihydroneopterin monophosphate dephosphorylase (EC 3.6.1.-), no gene assigned. MetaNetX MNXR1716.
- Dihydroneopterin → 2-Amino-4-hydroxy-6-hydroxymethyl-7,8-dihydropteridine + glycolaldehyde in the cytoplasm. dihydroneopterin aldolase (EC 4.1.2.25), encoded by 888828.3.1505_7.peg. MetaNetX MNXR1567.
- 2-Amino-4-hydroxy-6-hydroxymethyl-7,8-dihydropteridine + ATP → 2-Amino-4-hydroxy-6-hydroxymethyl-7,8-dihydropteridine diphosphate + AMP + proton in the cytoplasm. 2-amino-4-hydroxy-6-hydroxymethyldihydropteridine diphosphokinase (EC 2.7.6.3), encoded by 888828.3.994.peg. MetaNetX MNXR55638.
- 5-formyltetrahydrofolate(2-) + ATP → ADP + 5,10-Methenyltetrahydrofolate + hydrogenphosphate in the cytoplasm. 5-Formethyltetrahydrofolate Cyclo-Ligase (EC 6.3.3.2), encoded by I6H57_RS01240 [WP_032822898.1] or HMPREF9953_RS00435. Rhea 10491; KEGG R02301; MetaNetX MNXR99668.
- GTP + Water → Formamidopyrimidine nucleoside triphosphate in the cytoplasm. GTP 7, 8-8, 9-Dihydrolase (EC 3.5.4.16), encoded by HMPREF9953_RS08945. MetaNetX MNXR2834.
- Formamidopyrimidine nucleoside triphosphate + Water → 2,5-Diaminopyrimidine nucleoside triphosphate + Formate + proton in the cytoplasm. Formamidopyrimidine Nucleoside Triphosphate 7, 8-8, 9-Dihydrolase (EC 3.5.4.16), encoded by HMPREF9953_RS08945. MetaNetX MNXR85297.
- 2,5-Diaminopyrimidine nucleoside triphosphate → 2,5-Diamino-6-(5-triphosphoryl-3,4-trihydroxy-2-oxopentyl)- amino-4-oxopyrimidine in the cytoplasm. GTP 7, 8-8, 9-Dihydrolase (EC 3.5.4.16), encoded by HMPREF9953_RS08945. MetaNetX MNXR74388.
- 7,8-dihydroneopterin 3-triphosphate(4-) + Water → 2,5-Diamino-6-(5-triphosphoryl-3,4-trihydroxy-2-oxopentyl)- amino-4-oxopyrimidine in the cytoplasm. 2-Amino-4-Hydroxy-6- (Erythro-1, 2, 3-Trihydroxypropyl) Dihydropteridine Triphosphate 7, 8-8, 9-Dihydrolase (EC 3.5.4.16), encoded by HMPREF9953_RS08945. MetaNetX MNXR74304.

Genes: HMPREF9953_RS05090, fmt, 888828.3.1044.peg, 888828.3.1042_21.peg, 888828.3.1043_22.peg, 888828.3.1523.peg, folA, HMPREF9953_RS04105, 888828.3.1383_12.peg, 888828.3.479_11_19.peg, 888828.3.1505_7.peg, folP, HMPREF9953_RS08480, aroA, 888828.3.795.peg, HMPREF9953_RS03745, purN, folC, HMPREF9953_RS01910, I6H57_RS01240, HMPREF9953_RS00435, HMPREF9953_RS08930, purU, 888828.3.994.peg, HMPREF9953_RS08410, metF, HMPREF9953_RS04390, HMPREF9953_RS08945

Subsystem: Folate metabolism